Metabolic pathways - Pseudomonas phenolilytica (part 3 of 8)
KEGG pathway pphn01100
Organism: Pseudomonas phenolilytica (Prokaryotes > Bacteria > other Gammaproteobacteria > Pseudomonas)
Genes are placed on KEGG's reference pathway by orthology. The organism may not use every step.

Siroheme biosynthesis, glutamyl-tRNA => siroheme (module M00846, complete in this genome)
4) Porphobilinogen <=> Hydroxymethylbilane. Reaction R00084 (hemC), as in step 5 of module M00121.
5) Hydroxymethylbilane <=> Uroporphyrinogen III. Reaction R03165 (HU825_07205), as in step 6 of module M00121.
6) Uroporphyrinogen III <=> Precorrin 2. 2 S-Adenosyl-L-methionine + Uroporphyrinogen III <=> 2 S-Adenosyl-L-homocysteine + Precorrin 2 (R03194, EC 2.1.1.107). Catalysed by uroporphyrin-III C-methyltransferase / precorrin-2 dehydrogenase / sirohydrochlorin ferrochelatase: cobA (HU825_12875); uroporphyrin-III C-methyltransferase: cobA (HU825_08960), cobA (HU825_16150); uroporphyrin-III C-methyltransferase: HU825_07210.
7) Precorrin 2 <=> Sirohydrochlorin. Precorrin 2 + NAD+ <=> Sirohydrochlorin + NADH + H+ (R03947, EC 1.3.1.76). Catalysed by uroporphyrin-III C-methyltransferase / precorrin-2 dehydrogenase / sirohydrochlorin ferrochelatase: cobA.
8) Sirohydrochlorin <=> Siroheme. Siroheme + 2 H+ <=> Fe2+ + Sirohydrochlorin (R02864, EC 4.99.1.4). Catalysed by uroporphyrin-III C-methyltransferase / precorrin-2 dehydrogenase / sirohydrochlorin ferrochelatase: cobA.

Ubiquinone biosynthesis, O2-independent, prokaryotes, chorismate (+ polyprenyl-PP) => ubiquinol (module M00989, complete in this genome)
1) Chorismate <=> 4-Hydroxybenzoate. Reaction R01302 (HU825_03055), as in step 1 of module M00117.
2) 4-Hydroxybenzoate + all-trans-Polyprenyl diphosphate <=> 4-Hydroxy-3-polyprenylbenzoate. Reaction R05000 (ubiA), as in step 2 of module M00117.
3) 4-Hydroxy-3-polyprenylbenzoate <=> 2-Polyprenylphenol. Reaction R04985 (ubiD, HU825_02415), as in step 3 of module M00117.
4) 2-Polyprenylphenol <=> 2-Polyprenyl-6-hydroxyphenol. 2-Polyprenylphenol + Prephenate + Acceptor <=> 2-Polyprenyl-6-hydroxyphenol + Phenylpyruvate + CO2 + Reduced acceptor (R13439, EC 1.97.1.15). Catalysed by 2-(all-trans-polyprenyl)phenol 6-hydroxylase (prephenate) UbiU: HU825_08735; 2-(all-trans-polyprenyl)phenol 6-hydroxylase (prephenate) UbiV: HU825_08740.
5) 2-Polyprenyl-6-hydroxyphenol <=> 2-Polyprenyl-6-methoxyphenol. Reaction R08769 (ubiG), as in step 5 of module M00117.
6) 2-Polyprenyl-6-methoxyphenol <=> 2-Methoxy-6-all-trans-polyprenyl-1,4-benzoquinol. 2-Polyprenyl-6-methoxyphenol + Prephenate + Acceptor <=> 2-Methoxy-6-all-trans-polyprenyl-1,4-benzoquinol + Phenylpyruvate + CO2 + Reduced acceptor (R13440, EC 1.97.1.15). Catalysed by 2-(all-trans-polyprenyl)phenol 6-hydroxylase (prephenate) UbiU: HU825_08735; 2-(all-trans-polyprenyl)phenol 6-hydroxylase (prephenate) UbiV: HU825_08740.
7) 2-Methoxy-6-all-trans-polyprenyl-1,4-benzoquinol <=> 5-Methoxy-2-methyl-3-(all-trans-polyprenyl)benzene-1,4-diol. Reaction R09737 (ubiE), as in step 7 of module M00117.
8) 5-Methoxy-2-methyl-3-(all-trans-polyprenyl)benzene-1,4-diol <=> 3-Demethylubiquinol. 5-Methoxy-2-methyl-3-(all-trans-polyprenyl)benzene-1,4-diol + Prephenate + Acceptor <=> 3-Demethylubiquinol + Phenylpyruvate + CO2 + Reduced acceptor (R13441, EC 1.97.1.15). Catalysed by 2-(all-trans-polyprenyl)phenol 6-hydroxylase (prephenate) UbiU: HU825_08735; 2-(all-trans-polyprenyl)phenol 6-hydroxylase (prephenate) UbiV: HU825_08740.
9) 3-Demethylubiquinol <=> Ubiquinol. Reaction R12657 (ubiG), as in step 9 of module M00117.

PreQ1 biosynthesis, GTP => 7-Aminomethyl-7-deazaguanine (module M00988, complete in this genome)
1) GTP <=> Formamidopyrimidine nucleoside triphosphate. Reaction R00428 (folE), as in step 1 of module M00126.
2) Formamidopyrimidine nucleoside triphosphate <=> 2,5-Diaminopyrimidine nucleoside triphosphate. Reaction R05046 (folE), as in step 2 of module M00126.
3) 2,5-Diaminopyrimidine nucleoside triphosphate <=> 2,5-Diamino-6-(5'-triphosphoryl-3',4'-trihydroxy-2'-oxopentyl)-amino-4-oxopyrimidine. Reaction R05048 (folE), as in step 3 of module M00126.
4) 2,5-Diamino-6-(5'-triphosphoryl-3',4'-trihydroxy-2'-oxopentyl)-amino-4-oxopyrimidine <=> 7,8-Dihydroneopterin 3'-triphosphate. Reaction R04639 (folE), as in step 4 of module M00126.
5) 7,8-Dihydroneopterin 3'-triphosphate <=> 6-Carboxy-5,6,7,8-tetrahydropterin. 7,8-Dihydroneopterin 3'-triphosphate + H2O <=> 6-Carboxy-5,6,7,8-tetrahydropterin + Acetaldehyde + Triphosphate (R09959, EC 4.1.2.50). Catalysed by 6-pyruvoyltetrahydropterin/6-carboxytetrahydropterin synthase: queD (HU825_12740).
6) 6-Carboxy-5,6,7,8-tetrahydropterin <=> 7-Carboxy-7-carbaguanine. 6-Carboxy-5,6,7,8-tetrahydropterin <=> 7-Carboxy-7-carbaguanine + Ammonia (R10002, EC 4.3.99.3). Catalysed by 7-carboxy-7-deazaguanine synthase: queE (HU825_00565).
7) 7-Carboxy-7-carbaguanine <=> 7-Cyano-7-carbaguanine. 2 ATP + Ammonia + 7-Carboxy-7-carbaguanine <=> 2 AMP + 2 Diphosphate + 7-Cyano-7-carbaguanine (R09978, EC 6.3.4.20). Catalysed by 7-cyano-7-deazaguanine synthase: queC (HU825_00560).
8) 7-Cyano-7-carbaguanine <=> 7-Aminomethyl-7-carbaguanine. 7-Aminomethyl-7-carbaguanine + 2 NADP+ <=> 7-Cyano-7-carbaguanine + 2 NADPH + 2 H+ (R07605, EC 1.7.1.13). Catalysed by 7-cyano-7-deazaguanine reductase: queF (HU825_11350).

Methylcitrate cycle (module M00982, complete in this genome)
1) Oxaloacetate + Propanoyl-CoA <=> 2-Methylcitrate. 2-Methylcitrate + CoA <=> Propanoyl-CoA + Oxaloacetate + H2O (R00931, EC 2.3.3.5). Catalysed by 2-methylcitrate synthase: prpC.
2) 2-Methylcitrate <=> 2-Methyl-trans-aconitate. 2-Methylcitrate <=> 2-Methyl-trans-aconitate + H2O (R11263, EC 4.2.1.117). Catalysed by 2-methylcitrate dehydratase (2-methyl-trans-aconitate forming): acnD (HU825_16340).
3) 2-Methyl-trans-aconitate <=> (Z)-But-2-ene-1,2,3-tricarboxylate (R11264, EC 5.3.3.-). Catalysed by 2-methylaconitate isomerase: prpF (HU825_16335).
4) (Z)-But-2-ene-1,2,3-tricarboxylate <=> (2S,3R)-3-Hydroxybutane-1,2,3-tricarboxylate. (2S,3R)-3-Hydroxybutane-1,2,3-tricarboxylate <=> (Z)-But-2-ene-1,2,3-tricarboxylate + H2O (R04425, EC 4.2.1.99). Catalysed by aconitate hydratase 2 / 2-methylisocitrate dehydratase: acnB; aconitate hydratase A / 2-methylisocitrate dehydratase: acnA.
5) (2S,3R)-3-Hydroxybutane-1,2,3-tricarboxylate <=> Succinate. (2S,3R)-3-Hydroxybutane-1,2,3-tricarboxylate <=> Pyruvate + Succinate (R00409, EC 4.1.3.30). Catalysed by isocitrate/methylisocitrate lyase: HU825_12760; methylisocitrate lyase: prpB (HU825_16350).
6) Succinate <=> Fumarate. Reaction R02164 (HU825_13520, HU825_03720, HU825_13525, sdhC, sdhD), as in step 8 of module M00009.
7) Fumarate <=> (S)-Malate. Reaction R01082 (HU825_09730, HU825_16790), as in step 9 of module M00009.
8) (S)-Malate <=> Oxaloacetate. Reaction R00361 (mqo), as in step 10 of module M00009.

Shikimate pathway, phosphoenolpyruvate + erythrose-4P => chorismate (module M00022, complete in this genome)
1) Phosphoenolpyruvate + D-Erythrose 4-phosphate <=> 2-Dehydro-3-deoxy-D-arabino-heptonate 7-phosphate. Phosphoenolpyruvate + D-Erythrose 4-phosphate + H2O <=> 2-Dehydro-3-deoxy-D-arabino-heptonate 7-phosphate + Orthophosphate (R01826, EC 2.5.1.54). Catalysed by 3-deoxy-7-phosphoheptulonate synthase: HU825_10590, HU825_16400, HU825_17490.
2) 2-Dehydro-3-deoxy-D-arabino-heptonate 7-phosphate <=> 3-Dehydroquinate. 2-Dehydro-3-deoxy-D-arabino-heptonate 7-phosphate <=> 3-Dehydroquinate + Orthophosphate (R03083, EC 4.2.3.4). Catalysed by 3-dehydroquinate synthase: aroB (HU825_07375).
3) 3-Dehydroquinate <=> 3-Dehydroshikimate. 3-Dehydroquinate <=> 3-Dehydroshikimate + H2O (R03084, EC 4.2.1.10). Catalysed by 3-dehydroquinate dehydratase II: aroQ (HU825_01430).
4) 3-Dehydroshikimate <=> Shikimate. Shikimate + NADP+ <=> 3-Dehydroshikimate + NADPH + H+ (R02413, EC 1.1.1.25). Catalysed by shikimate dehydrogenase: aroE (HU825_05290).
5) Shikimate <=> Shikimate 3-phosphate. ATP + Shikimate <=> ADP + Shikimate 3-phosphate (R02412, EC 2.7.1.71). Catalysed by shikimate kinase: aroK (HU825_07370).
6) Shikimate 3-phosphate <=> 5-O-(1-Carboxyvinyl)-3-phosphoshikimate. Phosphoenolpyruvate + Shikimate 3-phosphate <=> Orthophosphate + 5-O-(1-Carboxyvinyl)-3-phosphoshikimate (R03460, EC 2.5.1.19). Catalysed by cyclohexadieny/prephenate dehydrogenase / 3-phosphoshikimate 1-carboxyvinyltransferase: HU825_13920.
7) 5-O-(1-Carboxyvinyl)-3-phosphoshikimate <=> Chorismate. 5-O-(1-Carboxyvinyl)-3-phosphoshikimate <=> Chorismate + Orthophosphate (R01714, EC 4.2.3.5). Catalysed by chorismate synthase: aroC (HU825_13985).

Pyridoxal phosphate biosynthesis, erythrose-4P => pyridoxal-P (module M00124, complete in this genome)
1) D-Erythrose 4-phosphate <=> 4-Phospho-D-erythronate. D-Erythrose 4-phosphate + NAD+ + H2O <=> 4-Phospho-D-erythronate + NADH + H+ (R01825, EC 1.2.1.72). Catalysed by D-erythrose 4-phosphate dehydrogenase: epd (HU825_06755).
2) 4-Phospho-D-erythronate <=> 2-Oxo-3-hydroxy-4-phosphobutanoate. 4-Phospho-D-erythronate + NAD+ <=> 2-Oxo-3-hydroxy-4-phosphobutanoate + NADH + H+ (R04210, EC 1.1.1.290). Catalysed by erythronate-4-phosphate dehydrogenase: pdxB (HU825_15220).
3) 2-Oxo-3-hydroxy-4-phosphobutanoate <=> O-Phospho-4-hydroxy-L-threonine. O-Phospho-4-hydroxy-L-threonine + 2-Oxoglutarate <=> 2-Oxo-3-hydroxy-4-phosphobutanoate + L-Glutamate (R05085, EC 2.6.1.52). Catalysed by phosphoserine aminotransferase: serC (HU825_13905), serC (HU825_14985).
4) O-Phospho-4-hydroxy-L-threonine <=> 2-Amino-3-oxo-4-phosphonooxybutyrate. O-Phospho-4-hydroxy-L-threonine + NAD+ <=> 2-Amino-3-oxo-4-phosphonooxybutyrate + NADH + H+ (R05681, EC 1.1.1.262). Catalysed by 4-hydroxythreonine-4-phosphate dehydrogenase: pdxA (HU825_07525).
5) 2-Amino-3-oxo-4-phosphonooxybutyrate <=> 3-Amino-2-oxopropyl phosphate. 2-Amino-3-oxo-4-phosphonooxybutyrate <=> 3-Amino-2-oxopropyl phosphate + CO2 (R07406, EC 1.1.1.262). Catalysed by 4-hydroxythreonine-4-phosphate dehydrogenase: pdxA.
6) 3-Amino-2-oxopropyl phosphate <=> Pyridoxine phosphate. 3-Amino-2-oxopropyl phosphate + 1-Deoxy-D-xylulose 5-phosphate <=> Pyridoxine phosphate + Orthophosphate + 2 H2O (R05838, EC 2.6.99.2). Catalysed by pyridoxine 5-phosphate synthase: pdxJ (HU825_10155).
7) Pyridoxine phosphate <=> Pyridoxal phosphate. Pyridoxine phosphate + Oxygen <=> Hydrogen peroxide + Pyridoxal phosphate (R00278, EC 1.4.3.5). Catalysed by pyridoxamine 5'-phosphate oxidase: pdxH (HU825_12390).

UDP-MurNAc biosynthesis, Fru-6P => UDP-MurNAc (module M00995, complete in this genome)
1) D-Fructose 6-phosphate <=> D-Glucosamine 6-phosphate. L-Glutamine + D-Fructose 6-phosphate <=> L-Glutamate + D-Glucosamine 6-phosphate (R00768, EC 2.6.1.16). Catalysed by glutamine---fructose-6-phosphate transaminase (isomerizing): glmS (HU825_05070).
2) D-Glucosamine 6-phosphate <=> alpha-D-Glucosamine 1-phosphate. alpha-D-Glucosamine 1-phosphate <=> D-Glucosamine 6-phosphate (R02060, EC 5.4.2.10). Catalysed by phosphoglucosamine mutase: glmM (HU825_01640).
3) alpha-D-Glucosamine 1-phosphate <=> N-Acetyl-alpha-D-glucosamine 1-phosphate. Acetyl-CoA + alpha-D-Glucosamine 1-phosphate <=> CoA + N-Acetyl-alpha-D-glucosamine 1-phosphate (R05332, EC 2.3.1.157). Catalysed by bifunctional UDP-N-acetylglucosamine pyrophosphorylase / glucosamine-1-phosphate N-acetyltransferase: glmU (HU825_05080).
4) N-Acetyl-alpha-D-glucosamine 1-phosphate <=> UDP-N-acetyl-alpha-D-glucosamine. UTP + N-Acetyl-alpha-D-glucosamine 1-phosphate <=> Diphosphate + UDP-N-acetyl-alpha-D-glucosamine (R00416, EC 2.7.7.23). Catalysed by bifunctional UDP-N-acetylglucosamine pyrophosphorylase / glucosamine-1-phosphate N-acetyltransferase: glmU.
5) UDP-N-acetyl-alpha-D-glucosamine <=> UDP-N-acetyl-3-(1-carboxyvinyl)-D-glucosamine. Phosphoenolpyruvate + UDP-N-acetyl-alpha-D-glucosamine <=> UDP-N-acetyl-3-(1-carboxyvinyl)-D-glucosamine + Orthophosphate (R00660, EC 2.5.1.7). Catalysed by UDP-N-acetylglucosamine 1-carboxyvinyltransferase: murA (HU825_09235).
6) UDP-N-acetyl-3-(1-carboxyvinyl)-D-glucosamine <=> UDP-N-acetylmuramate. UDP-N-acetylmuramate + NAD+ <=> UDP-N-acetyl-3-(1-carboxyvinyl)-D-glucosamine + NADH + H+ (R03191, EC 1.3.1.98). Catalysed by UDP-N-acetylmuramate dehydrogenase: murB (HU825_18130). Alternatively: UDP-N-acetylmuramate + NADP+ <=> UDP-N-acetyl-3-(1-carboxyvinyl)-D-glucosamine + NADPH + H+ (R03192, EC 1.3.1.98). Catalysed by UDP-N-acetylmuramate dehydrogenase: murB.

Tryptophan biosynthesis, chorismate => tryptophan (module M00023, complete in this genome)
1) Chorismate <=> Anthranilate. Chorismate + Ammonia <=> Anthranilate + Pyruvate + H2O (R00985, EC 4.1.3.27). Catalysed by anthranilate synthase component I: HU825_07610; anthranilate synthase component II: HU825_07615. Alternatively: Chorismate + L-Glutamine <=> Anthranilate + Pyruvate + L-Glutamate (R00986, EC 4.1.3.27). Catalysed by anthranilate synthase component I: HU825_07610; anthranilate synthase component II: HU825_07615.
2) Anthranilate <=> N-(5-Phospho-D-ribosyl)anthranilate. N-(5-Phospho-D-ribosyl)anthranilate + Diphosphate <=> Anthranilate + 5-Phospho-alpha-D-ribose 1-diphosphate (R01073, EC 2.4.2.18). Catalysed by anthranilate phosphoribosyltransferase: trpD (HU825_07620).
3) N-(5-Phospho-D-ribosyl)anthranilate <=> 1-(2-Carboxyphenylamino)-1-deoxy-D-ribulose 5-phosphate (R03509, EC 5.3.1.24). Catalysed by phosphoribosylanthranilate isomerase: HU825_13350.
4) 1-(2-Carboxyphenylamino)-1-deoxy-D-ribulose 5-phosphate <=> Indoleglycerol phosphate. 1-(2-Carboxyphenylamino)-1-deoxy-D-ribulose 5-phosphate <=> Indoleglycerol phosphate + CO2 + H2O (R03508, EC 4.1.1.48). Catalysed by indole-3-glycerol phosphate synthase: trpC (HU825_07625).
5) Indoleglycerol phosphate <=> L-Tryptophan. L-Serine + Indoleglycerol phosphate <=> L-Tryptophan + D-Glyceraldehyde 3-phosphate + H2O (R02722, EC 4.2.1.20). Catalysed by tryptophan synthase alpha chain: HU825_04875; tryptophan synthase beta chain: trpB (HU825_04870), trpB (HU825_13055).

Threonine biosynthesis, aspartate => homoserine => threonine (module M00018, complete in this genome)
1) L-Aspartate <=> 4-Phospho-L-aspartate. Reaction R00480 (HU825_00150, HU825_06080), as in step 1 of module M00016.
2) 4-Phospho-L-aspartate <=> L-Aspartate 4-semialdehyde. Reaction R02291 (asd), as in step 2 of module M00016.
3) L-Aspartate 4-semialdehyde <=> L-Homoserine. L-Homoserine + NAD+ <=> L-Aspartate 4-semialdehyde + NADH + H+ (R01773, EC 1.1.1.3). Catalysed by homoserine dehydrogenase: HU825_09980. Alternatively: L-Homoserine + NADP+ <=> L-Aspartate 4-semialdehyde + NADPH + H+ (R01775, EC 1.1.1.3). Catalysed by homoserine dehydrogenase: HU825_09980.
4) L-Homoserine <=> O-Phospho-L-homoserine. ATP + L-Homoserine <=> ADP + O-Phospho-L-homoserine (R01771, EC 2.7.1.39). Catalysed by phosphoserine / homoserine phosphotransferase: thrH (HU825_16380); homoserine kinase type II: HU825_05400.
5) O-Phospho-L-homoserine <=> L-Threonine. O-Phospho-L-homoserine + H2O <=> L-Threonine + Orthophosphate (R01466, EC 4.2.3.1). Catalysed by threonine synthase: HU825_09985.

Denitrification, nitrate => nitrogen (module M00529, complete in this genome)
1) Nitrate <=> Nitrite. Nitrite + Acceptor + H2O <=> Nitrate + Reduced acceptor (R00798, EC 1.7.99.-). Catalysed by nitrate reductase / nitrite oxidoreductase, alpha subunit: HU825_02085; nitrate reductase / nitrite oxidoreductase, beta subunit: narH (HU825_02080); assimilatory nitrate reductase catalytic subunit: HU825_16145; nitrate reductase gamma subunit: narI (HU825_02070); nitrate reductase (cytochrome): napA (HU825_00285); nitrate reductase (cytochrome), electron transfer subunit: HU825_00290.
- Alternative to step 1: Nitrate <=> Nitrite. 2 Ferrocytochrome + Nitrate <=> 2 Ferricytochrome + Nitrite + H2O (R03071, EC 1.9.6.1). Catalysed by nitrate reductase (cytochrome): napA.
2) Nitrite <=> Nitric oxide. Nitric oxide + H2O + Ferricytochrome c <=> Nitrite + Ferrocytochrome c + H+ (R00783, EC 1.7.2.1). Catalysed by nitrite reductase (NO-forming) / hydroxylamine reductase: HU825_08985. Alternatively: Nitric oxide + H2O + Oxidized azurin <=> Nitrite + Reduced azurin + H+ (R00785, EC 1.7.2.1). Catalysed by nitrite reductase (NO-forming) / hydroxylamine reductase: HU825_08985.
3) Nitric oxide <=> Nitrous oxide. 2 Nitric oxide + 2 Ferrocytochrome c + 2 H+ <=> Nitrous oxide + 2 Ferricytochrome c + H2O (R00294, EC 1.7.2.5). Catalysed by nitric oxide reductase subunit C: HU825_08485, HU825_09025; nitric oxide reductase subunit B: HU825_08480, HU825_09030.
4) Nitrous oxide <=> Nitrogen. Nitrogen + 2 Ferricytochrome c + H2O <=> Nitrous oxide + 2 Ferrocytochrome c + 2 H+ (R02804, EC 1.7.2.4). Catalysed by nitrous-oxide reductase: HU825_08895.

Pyrimidine deoxyribonucleotide biosynthesis, UDP => dTTP (module M00938, complete in this genome)
1) UDP <=> dUDP. Reaction R02018 (HU825_05385, HU825_16820, HU825_16825), as in step 7 of module M00053.
2) dUDP <=> dUTP. Reaction R02331 (ndk), as in step 8 of module M00053.
3) dUTP <=> dUMP. dUTP + H2O <=> dUMP + Diphosphate (R02100, EC 3.6.1.23). Catalysed by dUTP diphosphatase: dut (HU825_06985).
4) dUMP <=> dTMP. dUMP + 5,10-Methylenetetrahydrofolate <=> Dihydrofolate + dTMP (R02101, EC 2.1.1.45). Catalysed by thymidylate synthase: HU825_03125.
5) dTMP <=> dTDP. ATP + dTMP <=> ADP + dTDP (R02094, EC 2.7.4.9). Catalysed by dTMP kinase: HU825_18050.
6) dTDP <=> dTTP. ATP + dTDP <=> ADP + dTTP (R02093, EC 2.7.4.6). Catalysed by nucleoside-diphosphate kinase: ndk.

Adenine ribonucleotide degradation, AMP => Urate (module M00958, complete in this genome)
1) AMP <=> IMP. Reaction R00181. No gene is listed for this step.
2) IMP <=> Inosine. IMP + H2O <=> Inosine + Orthophosphate (R01126, EC 3.1.3.5, 3.1.3.-). Catalysed by 5'/3'-nucleotidase: surE (HU825_12595); GMP/IMP 5'-nucleotidase: yrfG (HU825_03680).
3) From the substrate of step 1: AMP <=> Adenosine. AMP + H2O <=> Adenosine + Orthophosphate (R00183, EC 3.1.3.5). Catalysed by 5'/3'-nucleotidase: surE.
4) Adenosine <=> Inosine. Adenosine + H2O <=> Inosine + Ammonia (R01560, EC 3.5.4.4). Catalysed by purine-nucleoside/S-methyl-5'-thioadenosine phosphorylase / adenosine deaminase: pgeF (HU825_02240).
5) Inosine <=> Hypoxanthine. Inosine + Orthophosphate <=> Hypoxanthine + alpha-D-Ribose 1-phosphate (R01863, EC 2.4.2.1). Catalysed by purine-nucleoside/S-methyl-5'-thioadenosine phosphorylase / adenosine deaminase: pgeF; purine/pyrimidine-nucleoside phosphorylase: HU825_13495.
6) Hypoxanthine <=> Xanthine. Hypoxanthine + NAD+ + H2O <=> Xanthine + NADH + H+ (R01768, EC 1.17.1.4). Catalysed by xanthine dehydrogenase small subunit: xdhA (HU825_00715); xanthine dehydrogenase large subunit: xdhB (HU825_00720).
7) Xanthine <=> Urate. Xanthine + NAD+ + H2O <=> Urate + NADH + H+ (R02103, EC 1.17.1.4). Catalysed by xanthine dehydrogenase small subunit: xdhA; xanthine dehydrogenase large subunit: xdhB.

Guanine ribonucleotide biosynthesis, IMP => GDP,GTP (module M00050, complete in this genome)
1) IMP <=> Xanthosine 5'-phosphate. IMP + NAD+ + H2O <=> Xanthosine 5'-phosphate + NADH + H+ (R01130, EC 1.1.1.205). Catalysed by IMP dehydrogenase: guaB (HU825_17460).
2) Xanthosine 5'-phosphate <=> GMP. ATP + Xanthosine 5'-phosphate + Ammonia <=> AMP + Diphosphate + GMP (R01230, EC 6.3.5.2). Catalysed by GMP synthase (glutamine-hydrolysing): guaA (HU825_17455). Alternatively: ATP + Xanthosine 5'-phosphate + L-Glutamine + H2O <=> AMP + Diphosphate + GMP + L-Glutamate (R01231, EC 6.3.5.2). Catalysed by GMP synthase (glutamine-hydrolysing): guaA.
3) GMP <=> GDP. ATP + GMP <=> ADP + GDP (R00332, EC 2.7.4.8). Catalysed by guanylate kinase: gmk (HU825_06935).
4) GDP <=> GTP. ATP + GDP <=> ADP + GTP (R00330, EC 2.7.4.6). Catalysed by nucleoside-diphosphate kinase: ndk.

Pyrimidine ribonucleotide biosynthesis, UMP => UDP/UTP,CDP/CTP (module M00052, complete in this genome)
1) UMP <=> UDP. ATP + UMP <=> ADP + UDP (R00158, EC 2.7.4.22). Catalysed by uridylate kinase: pyrH (HU825_12455).
2) UDP <=> UTP. ATP + UDP <=> ADP + UTP (R00156, EC 2.7.4.6). Catalysed by nucleoside-diphosphate kinase: ndk.
3) UTP <=> CTP. ATP + UTP + Ammonia <=> ADP + Orthophosphate + CTP (R00571, EC 6.3.4.2). Catalysed by CTP synthase: HU825_12535. Alternatively: ATP + UTP + L-Glutamine + H2O <=> ADP + Orthophosphate + CTP + L-Glutamate (R00573, EC 6.3.4.2). Catalysed by CTP synthase: HU825_12535.
4) CTP <=> CDP. ATP + CDP <=> ADP + CTP (R00570, EC 2.7.4.6). Catalysed by nucleoside-diphosphate kinase: ndk.

Ectoine biosynthesis, aspartate => ectoine (module M00033, complete in this genome)
1) L-Aspartate <=> 4-Phospho-L-aspartate. Reaction R00480 (HU825_00150, HU825_06080), as in step 1 of module M00016.
2) 4-Phospho-L-aspartate <=> L-Aspartate 4-semialdehyde. Reaction R02291 (asd), as in step 2 of module M00016.
3) L-Aspartate 4-semialdehyde <=> L-2,4-Diaminobutanoate. L-Glutamate + L-Aspartate 4-semialdehyde <=> 2-Oxoglutarate + L-2,4-Diaminobutanoate (R06977, EC 2.6.1.76). Catalysed by diaminobutyrate-2-oxoglutarate transaminase: ectB (HU825_06095).
4) L-2,4-Diaminobutanoate <=> N(gamma)-Acetyldiaminobutyrate. L-2,4-Diaminobutanoate + Acetyl-CoA <=> N(gamma)-Acetyldiaminobutyrate + CoA (R06978, EC 2.3.1.178). Catalysed by L-2,4-diaminobutyric acid acetyltransferase: ectA (HU825_06100).
5) N(gamma)-Acetyldiaminobutyrate <=> Ectoine. N(gamma)-Acetyldiaminobutyrate <=> H2O + Ectoine (R06979, EC 4.2.1.108). Catalysed by L-ectoine synthase: HU825_06090.

Tyrosine degradation, tyrosine => homogentisate (module M00044, complete in this genome)
1) L-Tyrosine <=> 3-(4-Hydroxyphenyl)pyruvate. L-Tyrosine + 2-Oxoglutarate <=> 3-(4-Hydroxyphenyl)pyruvate + L-Glutamate (R00734, EC 2.6.1.1, 2.6.1.57, 2.6.1.9). Catalysed by aspartate aminotransferase: HU825_08845; histidinol-phosphate aminotransferase: HU825_09250, HU825_13915; aromatic-amino-acid transaminase: HU825_00355.
2) 3-(4-Hydroxyphenyl)pyruvate <=> Homogentisate. 3-(4-Hydroxyphenyl)pyruvate + Oxygen <=> Homogentisate + CO2 (R02521, EC 1.13.11.27). Catalysed by 4-hydroxyphenylpyruvate dioxygenase: hppD (HU825_08795).
3) Homogentisate <=> 4-Maleylacetoacetate. Homogentisate + Oxygen <=> 4-Maleylacetoacetate (R02519, EC 1.13.11.5). Catalysed by homogentisate 1,2-dioxygenase: HU825_12105.
4) 4-Maleylacetoacetate <=> 4-Fumarylacetoacetate (R03181, EC 5.2.1.2). Catalysed by maleylacetoacetate isomerase: maiA (HU825_08800).
5) 4-Fumarylacetoacetate <=> Acetoacetate + Fumarate. Acetoacetate + Fumarate <=> 4-Fumarylacetoacetate + H2O (R01364, EC 3.7.1.2). Catalysed by fumarylacetoacetase: fahA (HU825_12110).

NAD biosynthesis, aspartate => quinolinate => NAD (module M00115, complete in this genome)
1) L-Aspartate <=> Iminoaspartate. L-Aspartate + Oxygen <=> Iminoaspartate + Hydrogen peroxide (R00481, EC 1.4.3.16). Catalysed by L-aspartate oxidase: nadB (HU825_10095).
2) Iminoaspartate <=> Quinolinate. Quinolinate + 2 H2O + Orthophosphate <=> Iminoaspartate + Glycerone phosphate (R04292, EC 2.5.1.72). Catalysed by quinolinate synthase: nadA (HU825_00550).
3) Quinolinate <=> Nicotinate D-ribonucleotide. Nicotinate D-ribonucleotide + Diphosphate + CO2 <=> Quinolinate + 5-Phospho-alpha-D-ribose 1-diphosphate (R03348, EC 2.4.2.19). Catalysed by nicotinate-nucleotide pyrophosphorylase (carboxylating): HU825_02205.
4) Nicotinate D-ribonucleotide <=> Deamino-NAD+. ATP + Nicotinate D-ribonucleotide <=> Diphosphate + Deamino-NAD+ (R03005, EC 2.7.7.18). Catalysed by nicotinate-nucleotide adenylyltransferase: nadD (HU825_02765).
5) Deamino-NAD+ <=> NAD+. ATP + Deamino-NAD+ + Ammonia <=> AMP + Diphosphate + NAD+ (R00189, EC 6.3.1.5). Catalysed by NAD+ synthase: nadE (HU825_15155).

Pantothenate biosynthesis, valine/L-aspartate => pantothenate (module M00119, complete in this genome)
1) L-Valine <=> 3-Methyl-2-oxobutanoic acid. L-Valine + 2-Oxoglutarate <=> 3-Methyl-2-oxobutanoic acid + L-Glutamate (R01214, EC 2.6.1.42). Catalysed by branched-chain amino acid aminotransferase: HU825_03235.
2) 3-Methyl-2-oxobutanoic acid <=> 2-Dehydropantoate. 5,10-Methylenetetrahydrofolate + 3-Methyl-2-oxobutanoic acid + H2O <=> Tetrahydrofolate + 2-Dehydropantoate (R01226, EC 2.1.2.11). Catalysed by 3-methyl-2-oxobutanoate hydroxymethyltransferase: panB (HU825_01540).
3) 2-Dehydropantoate <=> (R)-Pantoate. (R)-Pantoate + NADP+ <=> 2-Dehydropantoate + NADPH + H+ (R02472, EC 1.1.1.169). Catalysed by 2-dehydropantoate 2-reductase: HU825_00975, HU825_16395.
4) New starting compound: L-Aspartate <=> beta-Alanine. L-Aspartate <=> beta-Alanine + CO2 (R00489, EC 4.1.1.11). Catalysed by aspartate 1-decarboxylase: HU825_01550.
5) (R)-Pantoate + beta-Alanine <=> Pantothenate. ATP + (R)-Pantoate + beta-Alanine <=> AMP + Diphosphate + Pantothenate (R02473, EC 6.3.2.1). Catalysed by pantoate--beta-alanine ligase: HU825_01545.

Pentose phosphate pathway, non-oxidative phase, fructose-6P => ribose-5P (module M00007, complete in this genome)
1) D-Fructose 6-phosphate + D-Glyceraldehyde 3-phosphate <=> D-Erythrose 4-phosphate + D-Xylulose 5-phosphate (R01067, EC 2.2.1.1). Catalysed by transketolase: tkt (HU825_06750).
2) D-Erythrose 4-phosphate + D-Fructose 6-phosphate <=> Sedoheptulose 7-phosphate + D-Glyceraldehyde 3-phosphate. Sedoheptulose 7-phosphate + D-Glyceraldehyde 3-phosphate <=> D-Erythrose 4-phosphate + D-Fructose 6-phosphate (R08575, EC 2.2.1.2). Catalysed by transaldolase: tal (HU825_11380).
3) Sedoheptulose 7-phosphate + D-Glyceraldehyde 3-phosphate <=> D-Ribose 5-phosphate + D-Xylulose 5-phosphate (R01641, EC 2.2.1.1). Catalysed by transketolase: tkt.
4) D-Xylulose 5-phosphate <=> D-Ribulose 5-phosphate. D-Ribulose 5-phosphate <=> D-Xylulose 5-phosphate (R01529, EC 5.1.3.1). Catalysed by ribulose-phosphate 3-epimerase: rpe (HU825_07600).
5) D-Ribulose 5-phosphate <=> D-Ribose 5-phosphate. D-Ribose 5-phosphate <=> D-Ribulose 5-phosphate (R01056, EC 5.3.1.6). Catalysed by ribose 5-phosphate isomerase A: rpiA (HU825_06885).

Coenzyme A biosynthesis, pantothenate => CoA (module M00120, complete in this genome)
1) Pantothenate <=> D-4'-Phosphopantothenate. ATP + Pantothenate <=> ADP + D-4'-Phosphopantothenate (R03018, EC 2.7.1.33). Catalysed by type III pantothenate kinase: HU825_07720.
2) D-4'-Phosphopantothenate <=> (R)-4'-Phosphopantothenoyl-L-cysteine. CTP + D-4'-Phosphopantothenate + L-Cysteine <=> CMP + Diphosphate + (R)-4'-Phosphopantothenoyl-L-cysteine (R04231, EC 6.3.2.5). Catalysed by phosphopantothenoylcysteine decarboxylase / phosphopantothenate---cysteine ligase: coaBC (HU825_06990).
3) (R)-4'-Phosphopantothenoyl-L-cysteine <=> Pantetheine 4'-phosphate. (R)-4'-Phosphopantothenoyl-L-cysteine <=> Pantetheine 4'-phosphate + CO2 (R03269, EC 4.1.1.36). Catalysed by phosphopantothenoylcysteine decarboxylase / phosphopantothenate---cysteine ligase: coaBC.
4) Pantetheine 4'-phosphate <=> Dephospho-CoA. ATP + Pantetheine 4'-phosphate <=> Diphosphate + Dephospho-CoA (R03035, EC 2.7.7.3). Catalysed by pantetheine-phosphate adenylyltransferase: coaD (HU825_06370).
5) Dephospho-CoA <=> CoA. ATP + Dephospho-CoA <=> ADP + CoA (R00130, EC 2.7.1.24). Catalysed by dephospho-CoA kinase: HU825_09320.

Biotin biosynthesis, pimeloyl-ACP/CoA => biotin (module M00123, complete in this genome)
1) Pimeloyl-[acyl-carrier protein] <=> 8-Amino-7-oxononanoate. Pimeloyl-[acyl-carrier protein] + L-Alanine <=> 8-Amino-7-oxononanoate + Acyl-carrier protein + CO2 (R10124, EC 2.3.1.47). Catalysed by 8-amino-7-oxononanoate synthase: bioF (HU825_03300).
2) New starting compound: Pimeloyl-CoA <=> 8-Amino-7-oxononanoate. Pimeloyl-CoA + L-Alanine <=> 8-Amino-7-oxononanoate + CoA + CO2 (R03210, EC 2.3.1.47). Catalysed by 8-amino-7-oxononanoate synthase: bioF.
3) 8-Amino-7-oxononanoate <=> 7,8-Diaminononanoate. S-Adenosyl-L-methionine + 8-Amino-7-oxononanoate <=> S-Adenosyl-4-methylthio-2-oxobutanoate + 7,8-Diaminononanoate (R03231, EC 2.6.1.62). Catalysed by adenosylmethionine---8-amino-7-oxononanoate aminotransferase: HU825_06645.
4) 7,8-Diaminononanoate <=> Dethiobiotin. ATP + 7,8-Diaminononanoate + CO2 <=> ADP + Orthophosphate + Dethiobiotin (R03182, EC 6.3.3.3). Catalysed by dethiobiotin synthetase: bioD (HU825_03285).
5) Dethiobiotin <=> Biotin. Dethiobiotin + Sulfur donor + 2 S-Adenosyl-L-methionine + 2 e- + 2 H+ <=> Biotin + 2 L-Methionine + 2 5'-Deoxyadenosine (R01078, EC 2.8.1.6). Catalysed by biotin synthase: bioB (HU825_03305).

Molybdenum cofactor biosynthesis, GTP => molybdenum cofactor (module M00880, complete in this genome)
1) GTP <=> (8S)-3',8-Cyclo-7,8-dihydroguanosine 5'-triphosphate. GTP + S-Adenosyl-L-methionine + Reduced acceptor <=> (8S)-3',8-Cyclo-7,8-dihydroguanosine 5'-triphosphate + 5'-Deoxyadenosine + L-Methionine + Acceptor (R09394, EC 4.1.99.22). Catalysed by GTP 3',8-cyclase: moaA (HU825_02060), moaA (HU825_15525).
2) (8S)-3',8-Cyclo-7,8-dihydroguanosine 5'-triphosphate <=> Precursor Z. (8S)-3',8-Cyclo-7,8-dihydroguanosine 5'-triphosphate + H2O <=> Precursor Z + Diphosphate (R11372, EC 4.6.1.17). Catalysed by cyclic pyranopterin monophosphate synthase: moaC (HU825_09840).
3) Precursor Z <=> Molybdopterin. Precursor Z + 2 Thiocarboxy-[sulfur-carrier protein] <=> Molybdopterin + 2 Sulfur-carrier protein (R09395, EC 2.8.1.12). Catalysed by molybdopterin synthase catalytic subunit: moaE (HU825_09850).
4) Molybdopterin <=> Adenylated molybdopterin. ATP + Molybdopterin <=> Diphosphate + Adenylated molybdopterin (R09726, EC 2.7.7.75). Catalysed by molybdopterin adenylyltransferase: moaB (HU825_02050).
5) Adenylated molybdopterin <=> Molybdoenzyme molybdenum cofactor. Adenylated molybdopterin + Molybdate <=> Molybdoenzyme molybdenum cofactor + AMP + H2O (R09735, EC 2.10.1.1). Catalysed by molybdopterin molybdotransferase: HU825_02045.

Adenine ribonucleotide biosynthesis, IMP => ADP,ATP (module M00049, complete in this genome)
1) IMP <=> N6-(1,2-Dicarboxyethyl)-AMP. GTP + IMP + L-Aspartate <=> GDP + Orthophosphate + N6-(1,2-Dicarboxyethyl)-AMP (R01135, EC 6.3.4.4). Catalysed by adenylosuccinate synthase: HU825_02345.
2) N6-(1,2-Dicarboxyethyl)-AMP <=> AMP. N6-(1,2-Dicarboxyethyl)-AMP <=> Fumarate + AMP (R01083, EC 4.3.2.2). Catalysed by adenylosuccinate lyase: purB.
3) AMP <=> ADP. ATP + AMP <=> 2 ADP (R00127, EC 2.7.4.3). Catalysed by adenylate kinase: adk (HU825_17250).
4) ADP <=> ATP. ATP + NDP <=> ADP + Nucleoside triphosphate (R00331, EC 2.7.4.6). Catalysed by nucleoside-diphosphate kinase: ndk.

CMP-KDO biosynthesis, ribulose-5P => CMP-KDO (module M00063, complete in this genome)
1) D-Ribulose 5-phosphate <=> D-Arabinose 5-phosphate. D-Arabinose 5-phosphate <=> D-Ribulose 5-phosphate (R01530, EC 5.3.1.13). Catalysed by arabinose-5-phosphate isomerase: HU825_09195.
2) D-Arabinose 5-phosphate <=> 3-Deoxy-D-manno-octulosonate 8-phosphate. 3-Deoxy-D-manno-octulosonate 8-phosphate + Orthophosphate <=> Phosphoenolpyruvate + D-Arabinose 5-phosphate + H2O (R03254, EC 2.5.1.55). Catalysed by 2-dehydro-3-deoxyphosphooctonate aldolase (KDO 8-P synthase): kdsA (HU825_12540).
3) 3-Deoxy-D-manno-octulosonate 8-phosphate <=> 3-Deoxy-D-manno-octulosonate. 3-Deoxy-D-manno-octulosonate 8-phosphate + H2O <=> 3-Deoxy-D-manno-octulosonate + Orthophosphate (R03350, EC 3.1.3.45). Catalysed by 3-deoxy-D-manno-octulosonate 8-phosphate phosphatase (KDO 8-P phosphatase): kdsC (HU825_09190).
4) 3-Deoxy-D-manno-octulosonate <=> CMP-3-deoxy-D-manno-octulosonate. CTP + 3-Deoxy-D-manno-octulosonate <=> Diphosphate + CMP-3-deoxy-D-manno-octulosonate (R03351, EC 2.7.7.38). Catalysed by 3-deoxy-manno-octulosonate cytidylyltransferase (CMP-KDO synthetase): kdsB (HU825_18140).

Entner-Doudoroff pathway, glucose-6P => glyceraldehyde-3P + pyruvate (module M00008, complete in this genome)
1) beta-D-Glucose 6-phosphate <=> D-Glucono-1,5-lactone 6-phosphate. beta-D-Glucose 6-phosphate + NADP+ <=> D-Glucono-1,5-lactone 6-phosphate + NADPH + H+ (R02736, EC 1.1.1.363, 1.1.1.49). Catalysed by glucose-6-phosphate 1-dehydrogenase: zwf (HU825_01905), HU825_06105, zwf (HU825_16965).
2) D-Glucono-1,5-lactone 6-phosphate <=> 6-Phospho-D-gluconate. D-Glucono-1,5-lactone 6-phosphate + H2O <=> 6-Phospho-D-gluconate (R02035, EC 3.1.1.31). Catalysed by 6-phosphogluconolactonase: pgl (HU825_01900), pgl (HU825_16960).
3) 6-Phospho-D-gluconate <=> 2-Dehydro-3-deoxy-6-phospho-D-gluconate. 6-Phospho-D-gluconate <=> 2-Dehydro-3-deoxy-6-phospho-D-gluconate + H2O (R02036, EC 4.2.1.12). Catalysed by phosphogluconate dehydratase: HU825_01920, HU825_17015.
4) 2-Dehydro-3-deoxy-6-phospho-D-gluconate <=> D-Glyceraldehyde 3-phosphate + Pyruvate (R05605, EC 4.1.2.14). Catalysed by 2-dehydro-3-deoxyphosphogluconate aldolase / (4S)-4-hydroxy-2-oxoglutarate aldolase: HU825_01895, HU825_16955.
